One subsystem of blankName (saracardoso/Metabolic_Models), a genome-scale metabolic model of Homo sapiens: 4034 reactions and 586 genes (part 15 of 22).

2646. Fatty Acid Intracellular Transport
   (5Z,8Z,11Z,14Z,17Z)-eicosapentaenoyl-CoA [cytosol] <-> (5Z,8Z,11Z,14Z,17Z)-eicosapentaenoyl-CoA [peroxisome]
   MetaNetX MNXR104902

2647. 27 Hydroxy Cholesterol Transport
   26-hydroxycholesterol [endoplasmic reticulum] -> 26-hydroxycholesterol [mitochondria]
   MetaNetX MNXR105232 Closed in the default model.

2648. Transport of 26-Hydroxycholesterol, Intracellular
   26-hydroxycholesterol [mitochondria] <-> 26-hydroxycholesterol [cytosol]

2649. Transport of 26-Hydroxycholesterol, Extracellular Space, within Lipoproteins
   26-hydroxycholesterol [cytosol] -> 26-hydroxycholesterol [extracellular]
   Evidence: PMID 10998465

2650. 24 Trihydroxy Cholesterol Transport, EC 6.2.1.7
   cholest-5-ene-3beta,7alpha,24(S)-triol [endoplasmic reticulum] -> cholest-5-ene-3beta,7alpha,24(S)-triol [cytosol]
   MetaNetX MNXR105239 Closed in the default model.

2651. 24 Trihydroxy Cholesterol Transport, EC 6.2.1.7
   cholest-5-ene-3beta,7alpha,24(S)-triol [cytosol] <-> cholest-5-ene-3beta,7alpha,24(S)-triol [extracellular]
   MetaNetX MNXR105239

2652. 25 Trihydroxy Cholesterol Transport, EC 6.2.1.7
   cholest-5-ene-3beta,7alpha,25-triol [endoplasmic reticulum] <-> cholest-5-ene-3beta,7alpha,25-triol [cytosol]
   MetaNetX MNXR105240

2653. 25 Trihydroxy Cholesterol Transport, EC 6.2.1.7
   cholest-5-ene-3beta,7alpha,25-triol [cytosol] <-> cholest-5-ene-3beta,7alpha,25-triol [extracellular]
   MetaNetX MNXR105240

2654. 27 Trihydroxy Cholesterol Transport
   cholest-5-ene-3beta,7alpha,27-triol [endoplasmic reticulum] <-> cholest-5-ene-3beta,7alpha,27-triol [cytosol]
   MetaNetX MNXR105241

2655. 27 Trihydroxy Cholesterol Transport
   cholest-5-ene-3beta,7alpha,27-triol [cytosol] <-> cholest-5-ene-3beta,7alpha,27-triol [extracellular]
   MetaNetX MNXR105241

2656. Transport Reaction
   arachidonate [lysosome] -> arachidonate [endoplasmic reticulum]
   Evidence: PMID 11023036, 12739169, 12856180, 12883891, 1554704, 18021224, 4553030, 793184, 8725559, 8781017
   MetaNetX MNXR95918

2657. Transport Reaction
   palmitate [lysosome] -> palmitate [endoplasmic reticulum]
   Evidence: PMID 11023036, 12739169, 12856180, 12883891, 1554704, 18021224, 4553030, 793184, 8725559, 8781017 Closed in the default model.

2658. Solute Carrier Family 27 (Fatty Acid Transporter), Member 5 Tcdb:4.C.1.1.5 Tcdb:4.C.1.1.8
   stearidonic acid [lysosome] -> stearidonic acid [endoplasmic reticulum]
   Genes: SLC27A5
   Evidence: PMID 11023036, 12739169, 12856180, 12883891, 1554704, 18021224, 4553030, 793184, 8725559, 8781017
   MetaNetX MNXR104604

2659. Vesicular Transport
   linoleate [lysosome] -> linoleate [endoplasmic reticulum]
   Evidence: PMID 11023036, 12739169, 12856180, 12883891, 1554704, 18021224, 4553030, 793184, 8725559, 8781017
   MetaNetX MNXR101107

2660. Postulated Transport Reaction
   choloyl-CoA [endoplasmic reticulum] <-> choloyl-CoA [cytosol]
   Evidence: PMID 10884298, 6469982
   MetaNetX MNXR105412

2661. MAR01656
   choloyl-CoA [cytosol] <-> choloyl-CoA [peroxisome]
   Evidence: PMID 10884298, 6469982
   MetaNetX MNXR105412

2662. MAR07758
   choloyl-CoA [cytosol] + H+ [inner mitochondria] -> choloyl-CoA [mitochondria] + H+ [mitochondria]
   Genes: DBI

2663. Postulated Transport Reaction
   25(R)DHCA-CoA [endoplasmic reticulum] + ATP [endoplasmic reticulum] + H2O [endoplasmic reticulum] -> 25(R)DHCA-CoA [peroxisome] + ADP [endoplasmic reticulum] + H+ [endoplasmic reticulum] + Pi [endoplasmic reticulum]
   Evidence: PMID 12543708, 17034878
   MetaNetX MNXR105423

2664. Vesicular Transport
   ATP [peroxisome] + H2O [peroxisome] + taurocholate [peroxisome] -> ADP [peroxisome] + H+ [peroxisome] + Pi [peroxisome] + taurocholate [extracellular]
   Evidence: PMID 12663868, 14716480, 15209530, 15297262, 1599411, 17416343, 9068608
   Rhea 50053, 50052; MetaNetX MNXR104744

2665. Vesicular Transport
   ATP [peroxisome] + H2O [peroxisome] + taurochenodeoxycholate [peroxisome] -> ADP [peroxisome] + H+ [peroxisome] + Pi [peroxisome] + taurochenodeoxycholate [extracellular]
   Evidence: PMID 15297262, 17416343
   Rhea 50065, 50064; MetaNetX MNXR105431

2666. Vesicular Transport, EC 3.1.1.13
   gamma-linolenate [lysosome] -> gamma-linolenate [endoplasmic reticulum]
   Evidence: PMID 11023036, 12739169, 12856180, 12883891, 1554704, 18021224, 4553030, 793184, 8725559, 8781017
   MetaNetX MNXR101114 Closed in the default model.

2667. Vesicular Transport, EC 3.1.1.13
   oleate [lysosome] -> oleate [endoplasmic reticulum]
   Evidence: PMID 11023036, 12739169, 12856180, 12883891, 1554704, 18021224, 4553030, 793184, 8725559, 8781017
   MetaNetX MNXR99110 Closed in the default model.

2668. Vesicular Transport, EC 3.1.1.13
   palmitolate [lysosome] -> palmitolate [endoplasmic reticulum]
   Evidence: PMID 11023036, 12739169, 12856180, 12883891, 1554704, 18021224, 4553030, 793184, 8725559, 8781017
   MetaNetX MNXR99102

2669. Vesicular Transport
   linolenate [lysosome] -> linolenate [endoplasmic reticulum]
   Evidence: PMID 11023036, 12739169, 12856180, 12883891, 1554704, 18021224, 4553030, 793184, 8725559, 8781017
   MetaNetX MNXR101110

2670. Vesicular Transport
   dihomo-gamma-linolenate [lysosome] -> dihomo-gamma-linolenate [endoplasmic reticulum]
   Evidence: PMID 11023036, 12739169, 12856180, 12883891, 1554704, 18021224, 4553030, 793184, 8725559, 8781017
   MetaNetX MNXR97504

2671. Free Diffusion, EC 4.2.1.1
   formaldehyde [extracellular] <-> formaldehyde [cytosol]
   Evidence: PMID 10938543, 11493685, 12713833, 12747791, 14640555, 17259996, 17504134, 17826101, 7011879, 7672338
   MetaNetX MNXR99238

2672. MAR08532
   formaldehyde [cytosol] <-> formaldehyde [mitochondria]
   MetaNetX MNXR99281

2673. MAR03867
   formaldehyde [cytosol] -> formaldehyde [peroxisome] Closed in the default model.

2674. MAR08531
   formaldehyde [cytosol] -> formaldehyde [lysosome]
   MetaNetX MNXR99270 Closed in the default model.

2675. Facilitated Diffusion, EC 4.2.1.1
   Pi [cytosol] -> Pi [extracellular]
   Evidence: PMID 10938543, 11493685, 12713833, 12747791, 14640555, 17259996, 17504134, 17826101, 7011879, 7672338
   Rhea 32824, 32823; MetaNetX MNXR102871 Closed in the default model.

2676. Postulated Transport Reaction, EC 2.3.1.86
   palmitoleoyl-CoA [cytosol] -> palmitoleoyl-CoA [mitochondria]
   MetaNetX MNXR105477 Closed in the default model.

2677. Utilized Transport
   gamma-linolenoyl-CoA [cytosol] <-> gamma-linolenoyl-CoA [endoplasmic reticulum]
   Evidence: PMID 10049700, 10574970, 11389679, 11557028, 11564694, 12824232, 12930836, 14574404, 16288981, 911815
   MetaNetX MNXR101111

2678. Utilized Transport
   dihomo-gamma-linolenoyl-CoA [cytosol] -> dihomo-gamma-linolenoyl-CoA [endoplasmic reticulum]
   Evidence: PMID 10049700, 10574970, 11389679, 11557028, 11564694, 12824232, 12930836, 14574404, 16288981, 911815
   MetaNetX MNXR106330 Closed in the default model.

2679. Phosphate Transport In/Out via Na+ Symporter
   1.5 Na+ [extracellular] + Pi [extracellular] <-> 1.5 Na+ [cytosol] + Pi [cytosol]
   Genes: SLC20A1 or SLC20A2
   Evidence: PMID 12759754
   MetaNetX MNXR102875

2680. Transport of Acetylcarnitine from Peroxisomes to Cytosol
   O-acetylcarnitine [peroxisome] <-> O-acetylcarnitine [cytosol]
   Genes: SLC25A20
   Evidence: PMID 11257506
   MetaNetX MNXR95412

2681. O-Acetylcarnintine Transport into Mitochondria via Diffusion, EC 3.1.3.2
   O-acetylcarnitine [cytosol] <-> O-acetylcarnitine [mitochondria]
   Genes: SLC25A20
   Evidence: PMID 14598172, 977593
   MetaNetX MNXR95412

2682. Transport of O-Acetylcarnitine
   Na+ [cytosol] + O-acetylcarnitine [cytosol] <-> Na+ [extracellular] + O-acetylcarnitine [extracellular]
   Genes: SLC22A5

2683. Transport of Acetyl Carnitine
   O-acetylcarnitine [extracellular] -> O-acetylcarnitine [cytosol] Closed in the default model.

2684. Transport of Dimethylnonanoylcarnitine from Peroxisomes to Cytosol
   4,8-dimethylnonanoylcarnitine [peroxisome] <-> 4,8-dimethylnonanoylcarnitine [cytosol]
   Genes: SLC25A20
   MetaNetX MNXR96433

2685. Transport of Docosapentenoylcoa into Peroxisomes.
   (4Z,7Z,10Z,13Z,16Z)-docosapentaenoyl-CoA [cytosol] + ATP [cytosol] + H2O [cytosol] -> (4Z,7Z,10Z,13Z,16Z)-docosapentaenoyl-CoA [peroxisome] + ADP [cytosol] + H+ [cytosol] + Pi [cytosol]
   Genes: ABCD1 and ABCD2
   Evidence: PMID 18854420
   MetaNetX MNXR97195

2686. Transport of 13-Docosenoylcoa into Peroxisomes
   ATP [cytosol] + H2O [cytosol] + 13-Docosenoyl Coenzyme A [cytosol] -> ADP [cytosol] + H+ [cytosol] + Pi [cytosol] + 13-Docosenoyl Coenzyme A [peroxisome]
   Genes: ABCD1 and ABCD2
   Evidence: PMID 18854420

2687. Transport of Behenoylcoa into Peroxisomes
   ATP [cytosol] + docosanoyl-CoA [cytosol] + H2O [cytosol] -> ADP [cytosol] + docosanoyl-CoA [peroxisome] + H+ [cytosol] + Pi [cytosol]
   Genes: ABCD1 and ABCD2
   Evidence: PMID 18854420
   MetaNetX MNXR97683

2688. Transport of Nervonylcoa into Peroxisomes
   (15Z)-tetracosenoyl-CoA [cytosol] + ATP [cytosol] + H2O [cytosol] -> (15Z)-tetracosenoyl-CoA [peroxisome] + ADP [cytosol] + H+ [cytosol] + Pi [cytosol]
   Genes: ABCD1 and ABCD2
   Evidence: PMID 18854420
   MetaNetX MNXR102021

2689. Transport of Phytanoylcoa from Cytosol to Peroxisomes.
   ATP [cytosol] + H2O [cytosol] + phytanoyl-CoA [cytosol] -> ADP [cytosol] + H+ [cytosol] + phytanoyl-CoA [peroxisome] + Pi [cytosol]
   Genes: ABCD3
   Evidence: PMID 11356164
   MetaNetX MNXR104292

2690. Transport of Stearidonylcoa into Peroxisomes.
   (6Z,9Z,12Z,15Z)-octadecatetraenoyl-CoA [cytosol] + ATP [cytosol] + H2O [cytosol] -> ADP [cytosol] + H+ [cytosol] + Pi [cytosol] + (6Z,9Z,12Z,15Z)-octadecatetraenoyl-CoA [peroxisome]
   Genes: ABCD1
   MetaNetX MNXR104601

2691. Transport of Alanylalanine by the Apical Pept1 Amino Acid Transporters
   H+ [extracellular] + D-alanyl-D-alanine [extracellular] -> H+ [cytosol] + D-alanyl-D-alanine [cytosol]
   Genes: SLC15A1
   Evidence: PMID 7858848, 14965252, 14977407, 10330047
   MetaNetX MNXR95676

2692. Transport of L-Carnosine by the Apical Pept1 Amino Acid Transporters
   H+ [extracellular] + carnosine [extracellular] -> carnosine [cytosol] + H+ [cytosol]
   Genes: SLC15A1
   Evidence: PMID 7858848, 14965252, 14977407, 10330047
   Rhea 64405, 64404; MetaNetX MNXR96451

2693. Transport of Carnosine
   carnosine [extracellular] <-> carnosine [cytosol]

2694. Transport of Glycyl-Glycine by the Apical Pept1 Amino Acid Transporters
   Glycyl-Glycine [extracellular] -> Glycyl-Glycine [cytosol]
   Genes: SLC15A1
   Evidence: PMID 7858848, 14965252, 14977407, 10330047
   MetaNetX MNXR100346

2695. Transport of Glycylphenylalanine by the Apical Pept1 Amino Acid Transporters
   H+ [extracellular] + Glycyl-Phenylalanine [extracellular] -> H+ [cytosol] + Glycyl-Phenylalanine [cytosol]
   Genes: SLC15A1
   Evidence: PMID 7858848, 14965252, 14977407, 10330047
   MetaNetX MNXR100358

2696. Transport of Glycylsarcosine by the Apical Pept1 Amino Acid Transporters
   H+ [extracellular] + Glycylsarcosine [extracellular] -> H+ [cytosol] + Glycylsarcosine [cytosol]
   Genes: SLC15A1
   Evidence: PMID 7858848, 14965252, 14977407, 10330047
   MetaNetX MNXR100362

2697. Transport of L-Histidine by Hpt3 Or Hpt4 Peptide Transporters
   H+ [lysosome] + histidine [lysosome] -> H+ [cytosol] + histidine [cytosol]
   Genes: SLC15A3 or SLC15A4
   Evidence: PMID 16289537, 12905028, 17681807
   MetaNetX MNXR100645

2698. Transport of Leucylglycine by the Apical Pept1 Amino Acid Transporters
   H+ [extracellular] + Leucyl-Glycine [extracellular] -> H+ [cytosol] + Leucyl-Glycine [cytosol]
   Genes: SLC15A1
   Evidence: PMID 7858848, 14965252, 14977407, 10330047
   MetaNetX MNXR101043

2699. Efflux of Alpha-Tocopherol into the Lyphatics in Chylomicrons
   alpha-tocopherol [cytosol] + ATP [cytosol] + H2O [cytosol] -> ADP [cytosol] + alpha-tocopherol [extracellular] + H+ [cytosol] + Pi [cytosol]
   Genes: ABCA1
   Evidence: PMID 15213020, 17320165
   MetaNetX MNXR105204

2700. Transport of 3Aib_D into Mitochondria
   D-3-amino-isobutanoate [cytosol] <-> D-3-amino-isobutanoate [mitochondria]
   MetaNetX MNXR94852

2701. Diffusion of S-Adenosyl-L-Homocysteine
   SAH [mitochondria] <-> SAH [cytosol]
   Evidence: PMID 8283303
   MetaNetX MNXR95626

2702. Transport of Q10
   ubiquinone [extracellular] <-> ubiquinone [cytosol]
   MetaNetX MNXR97066

2703. Transport of dATP into Mitochondria
   dATP [cytosol] -> dATP [mitochondria]
   Evidence: PMID 16816105, 17403938
   MetaNetX MNXR97176 Closed in the default model.

2704. Transport of dCTP into Mitochondria
   dCTP [cytosol] -> dCTP [mitochondria]
   Evidence: PMID 16816105, 17403938
   MetaNetX MNXR97204 Closed in the default model.

2705. Transport of dGTP into Mitochondria
   dGTP [cytosol] -> dGTP [mitochondria]
   Evidence: PMID 16816105, 17403938
   MetaNetX MNXR97327 Closed in the default model.

2706. Transport of Dihydroxyacetone Phosphate into Cytosol
   DHAP [mitochondria] -> DHAP [cytosol]
   MetaNetX MNXR97366

2707. MAR04393
   DHAP [cytosol] -> DHAP [peroxisome]
   Evidence: PMID 17045662
   MetaNetX MNXR97366 Closed in the default model.

2708. Transport of dTTP into Mitochondria
   dTTP [cytosol] -> dTTP [mitochondria]
   Evidence: PMID 16816105, 17403938
   MetaNetX MNXR97660 Closed in the default model.

2709. Acid Phosphatase (FMN), Extracellular
   H2O + FMN -> Pi + riboflavin  (extracellular)
   Genes: ACP1 or ALPI
   Rhea 35588, 35587; MetaNetX MNXR95393 Closed in the default model.

2710. MAR06505
   riboflavin [cytosol] <-> riboflavin [extracellular]
   Rhea 35018, 35015; MetaNetX MNXR104033

2711. MAR08730
   ATP [cytosol] + H2O [cytosol] + riboflavin [extracellular] -> ADP [cytosol] + H+ [cytosol] + Pi [cytosol] + riboflavin [cytosol]
   Genes: SLC52A3
   Rhea 61353, 61352; MetaNetX MNXR104031 Closed in the default model.

2712. Secretion of Riboflavin
   ATP [cytosol] + H2O [cytosol] + riboflavin [cytosol] -> ADP [cytosol] + H+ [cytosol] + Pi [cytosol] + riboflavin [extracellular]
   Genes: SLC52A1 or SLC52A2
   Evidence: PMID 21854757, 20463145
   Rhea 61353, 61352; MetaNetX MNXR104032

2713. K Transport
   H+ [cytosol] + K+ [extracellular] -> H+ [extracellular] + K+ [cytosol]
   MetaNetX MNXR100939 Closed in the default model.

2714. Transport Reaction for Malate
   malate [peroxisome] -> malate [cytosol]
   Evidence: PMID 17173541
   MetaNetX MNXR101367 Closed in the default model.

2715. Transport of NAD into Mitochondria
   NAD+ [cytosol] <-> NAD+ [mitochondria]
   MetaNetX MNXR101900

2716. (R)-Pantetheine Amidohydrolase
   H2O + pantetheine -> pantothenate + cysteamine  (extracellular)
   MetaNetX MNXR103049 Closed in the default model.

2717. Cysteamine:Oxygen Oxidoreductase, Extracellular
   O2 + cysteamine -> H+ + hypotaurine  (extracellular)
   Rhea 14410, 14409; MetaNetX MNXR96988 Closed in the default model.

2718. MAR04721
   Na+ [extracellular] + pantothenate [extracellular] -> Na+ [cytosol] + pantothenate [cytosol]
   Genes: SLC5A6
   Evidence: PMID 10334869, 12603856, 17024033, 9516450
   MetaNetX MNXR103054

2719. Release of Pantothenate
   pantothenate [cytosol] -> pantothenate [extracellular]
   Evidence: PMID 21749321
   MetaNetX MNXR103051 Closed in the default model.

2720. MAR08930
   ATP [cytosol] + H2O [cytosol] + 2 Na+ [extracellular] + pantothenate [extracellular] -> ADP [cytosol] + H+ [cytosol] + 2 Na+ [cytosol] + pantothenate [cytosol] + Pi [cytosol]
   Genes: SLC5A6
   MetaNetX MNXR103055

2721. Transport of (R)-Pantothenate
   pantothenate [extracellular] <-> pantothenate [cytosol]
   MetaNetX MNXR103051

2722. MAR09607
   2 Na+ [extracellular] + pantothenate [extracellular] -> 2 Na+ [cytosol] + pantothenate [cytosol]
   Genes: SLC5A6

2723. Pantothenate Sodium Symporter Ii
   ATP [cytosol] + H2O [cytosol] + Na+ [extracellular] + pantothenate [extracellular] -> ADP [cytosol] + H+ [cytosol] + Na+ [cytosol] + pantothenate [cytosol] + Pi [cytosol]
   Genes: SLC5A6
   Evidence: PMID 10329687, 10334869, 12646417, 15561972, 9516450
   MetaNetX MNXR103055

2724. Diphopshate Transporter, Mitochondrial
   PPi [cytosol] -> PPi [mitochondria]
   MetaNetX MNXR103112 Closed in the default model.

2725. Phosphopantetheine Adenylyltransferase, Extracellular
   ATP + H+ + phosphopantetheine -> PPi + dephospho-CoA  (extracellular)
   MetaNetX MNXR95892 Closed in the default model.

2726. Transport of Ubiquinol into Lymph
   ubiquinol [cytosol] <-> ubiquinol [extracellular]
   Evidence: PMID 17482886
   MetaNetX MNXR103390

2727. Secretion of Sulfocysteine into Extracellular Space
   S-Sulfo-L-Cysteine [cytosol] -> S-Sulfo-L-Cysteine [extracellular]
   Evidence: PMID 2621485
   MetaNetX MNXR104356 Closed in the default model.

2728. Transport of Ubiquinol into Cytosol
   ubiquinol [mitochondria] <-> ubiquinol [cytosol]
   MetaNetX MNXR103390

2729. Transport of Ubiquinone into Mitochondria
   ubiquinone [cytosol] -> ubiquinone [mitochondria]
   MetaNetX MNXR97066 Closed in the default model.

2730. Transport of 3- (4-Hydroxyphenyl)Pyruvate
   4-hydroxyphenylpyruvate [extracellular] <-> 4-hydroxyphenylpyruvate [cytosol]
   MetaNetX MNXR94846

2731. MAR06781
   4-hydroxyphenylpyruvate [cytosol] + H+ [cytosol] -> 4-hydroxyphenylpyruvate [mitochondria] + H+ [mitochondria]
   MetaNetX MNXR94845 Closed in the default model.

2732. Transport of 3-Methyl-2-Oxobutanoate
   3-methyl-2-oxobutyrate [extracellular] <-> 3-methyl-2-oxobutyrate [cytosol]
   MetaNetX MNXR94924

2733. MAR03746
   3-methyl-2-oxobutyrate [cytosol] <-> 3-methyl-2-oxobutyrate [mitochondria]

2734. 3-Methyl-2-Oxobutanoate Mitochondrial Transport via Proton Symport
   3-methyl-2-oxobutyrate [cytosol] + H+ [cytosol] -> 3-methyl-2-oxobutyrate [mitochondria] + H+ [mitochondria]
   Evidence: PMID 8428987
   MetaNetX MNXR94923 Closed in the default model.

2735. Transport of 3-Methyl-2-Oxopentanoate
   2-oxo-3-methylvalerate [extracellular] <-> 2-oxo-3-methylvalerate [cytosol]
   MetaNetX MNXR94926

2736. MAR08093
   2-oxo-3-methylvalerate [cytosol] + H+ [cytosol] -> 2-oxo-3-methylvalerate [mitochondria] + H+ [mitochondria]
   MetaNetX MNXR94927 Closed in the default model.

2737. Transport of 4-Methyl-2-Oxopentanoate
   4-methyl-2-oxopentanoate [extracellular] <-> 4-methyl-2-oxopentanoate [cytosol]
   MetaNetX MNXR95035

2738. MAR08099
   4-methyl-2-oxopentanoate [cytosol] + H+ [cytosol] -> 4-methyl-2-oxopentanoate [mitochondria] + H+ [mitochondria]
   MetaNetX MNXR95034 Closed in the default model.

2739. Transport of 5-S-Methyl-5-Thioadenosine
   5-methylthioadenosine [extracellular] <-> 5-methylthioadenosine [cytosol]
   MetaNetX MNXR95087

2740. Transport of 5-Oxoprolinate
   2 Na+ [extracellular] + 5-oxoproline [extracellular] <-> 5-oxoproline [cytosol] + 2 Na+ [cytosol]
   MetaNetX MNXR95092

2741. Transport of S-Adenosyl-L-Homocysteine
   SAH [extracellular] -> SAH [cytosol]
   MetaNetX MNXR95626 Closed in the default model.

2742. Transport of 5-Amino-1- (5-Phospho-D-Ribosyl)Imidazole-4-Carboxamide, EC 1.1.1.44
   AICAR [extracellular] -> AICAR [cytosol]
   MetaNetX MNXR95641 Closed in the default model.

2743. Transport of Anthranilate
   anthranilate [extracellular] <-> anthranilate [cytosol]
   MetaNetX MNXR95845

2744. Transport of N-Carbamoyl-L-Aspartate
   N-carbamoyl-L-aspartate [extracellular] -> N-carbamoyl-L-aspartate [cytosol]
   MetaNetX MNXR96462 Closed in the default model.

2745. Transport of Glyceraldehyde
   Na+ [extracellular] + glyceraldehyde [extracellular] <-> glyceraldehyde [cytosol] + Na+ [cytosol]

2746. Transport of 3-Ureidopropionate
   H+ [extracellular] + 3-ureidopropionate [extracellular] -> 3-ureidopropionate [cytosol] + H+ [cytosol] Closed in the default model.

2747. Transport of 3-Ureidopropionate
   3-ureidopropionate [extracellular] -> 3-ureidopropionate [cytosol] Closed in the default model.

2748. Transport of Kynurenic Acid
   4-hydroxy-2-quinolinecarboxylic acid [extracellular] -> 4-hydroxy-2-quinolinecarboxylic acid [cytosol] Closed in the default model.

2749. Transport of 3-Hydroxyanthranilate
   3-hydroxyanthranilate [extracellular] <-> 3-hydroxyanthranilate [cytosol]

2750. Transport of 2-Phospho-D-Glycerate
   2-phospho-D-glycerate [extracellular] <-> 2-phospho-D-glycerate [cytosol]

2751. Transport of Choline Phosphate
   phosphocholine [extracellular] <-> phosphocholine [cytosol]

2752. MAR08244
   phosphocholine [cytosol] -> phosphocholine [lysosome]
   MetaNetX MNXR96707 Closed in the default model.

2753. MAR08243
   phosphocholine [cytosol] -> phosphocholine [Golgi apparatus]
   MetaNetX MNXR96703 Closed in the default model.

2754. Choline Phosphate Intracellular Transport
   phosphocholine [cytosol] -> phosphocholine [nucleus] Closed in the default model.

2755. Transport of Cystine
   L-cystathionine [extracellular] <-> L-cystathionine [cytosol]

2756. Transport of dCMP
   dCMP [extracellular] -> dCMP [cytosol] Closed in the default model.

2757. DCMPtm
   dCMP [mitochondria] <-> dCMP [cytosol]

2758. Transport of Dihydroxyacetone Phosphate
   DHAP [extracellular] -> DHAP [cytosol] Closed in the default model.

2759. Transport of Dimethylglycine
   dimethylglycine [extracellular] <-> dimethylglycine [cytosol]

2760. MAR08438
   dimethylglycine [cytosol] <-> dimethylglycine [mitochondria]
   MetaNetX MNXR97522

2761. Transport of Fumarate
   fumarate [extracellular] <-> fumarate [cytosol]
   MetaNetX MNXR99715

2762. MAR03971
   fumarate [cytosol] + Pi [mitochondria] -> fumarate [mitochondria] + Pi [cytosol]
   Genes: SLC25A10
   MetaNetX MNXR99716

2763. Transport of Glycerophosphocholine
   sn-glycerol-3-PC [extracellular] <-> sn-glycerol-3-PC [cytosol]
   MetaNetX MNXR99874

2764. Transport of D-Glucuronate
   glucuronate [extracellular] <-> glucuronate [cytosol]

2765. MAR08887
   glucuronate [cytosol] + H+ [cytosol] <-> glucuronate [lysosome] + H+ [lysosome]
   Genes: SLC17A5
   MetaNetX MNXR100234

2766. MAR08886
   glucuronate [cytosol] -> glucuronate [endoplasmic reticulum]
   MetaNetX MNXR100235 Closed in the default model.

2767. Transport of Xanthine
   xanthine [extracellular] <-> xanthine [cytosol]
   MetaNetX MNXR105226

2768. MAR04647
   xanthine [cytosol] -> xanthine [peroxisome] Closed in the default model.

2769. Transport of XMP
   xanthosine-5-phosphate [extracellular] -> xanthosine-5-phosphate [cytosol] Closed in the default model.

2770. Transport of Xanthosine
   xanthosine [extracellular] <-> xanthosine [cytosol]

2771. Transport of 3-Phospho-D-Glycerate
   3-phospho-D-glycerate [extracellular] <-> 3-phospho-D-glycerate [cytosol]

2772. MAR04367
   3-phospho-D-glycerate [cytosol] <-> 3-phospho-D-glycerate [mitochondria]
   Evidence: PMID 4358819
   MetaNetX MNXR94974

2773. Transport of UDP-Glucuronate
   UDP-glucuronate [extracellular] <-> UDP-glucuronate [cytosol]

2774. MAR07568, EC 2.4.1.212
   UDP-glucuronate [cytosol] + UDP-N-acetylglucosamine [cytosol] -> 2 H+ [cytosol] + hyaluronan biosynthesis, precursor 1 [extracellular] + 2 UDP [cytosol]
   Genes: HAS3 or HAS1 or HAS2
   MetaNetX MNXR100558 Closed in the default model.

2775. MAR07569, EC 2.4.1.212
   hyaluronan biosynthesis, precursor 1 [extracellular] + UDP-glucuronate [cytosol] + UDP-N-acetylglucosamine [cytosol] -> 2 H+ [cytosol] + hyaluronate [extracellular] + 2 UDP [cytosol]
   Genes: HAS3 or HAS1 or HAS2
   MetaNetX MNXR100559 Closed in the default model.

2776. MAR07570
   hyaluronate [extracellular] -> hyaluronate [lysosome]
   MetaNetX MNXR100564

2777. MAR04123
   UDP-glucuronate [cytosol] -> UDP-glucuronate [endoplasmic reticulum]
   Evidence: PMID 16611737, 18307097
   MetaNetX MNXR105066 Closed in the default model.

2778. Transport of IMP
   IMP [extracellular] <-> IMP [cytosol]

2779. Transport of Glycerophosphoric Acid
   sn-glycerol-3-phosphate [extracellular] <-> sn-glycerol-3-phosphate [cytosol]

2780. MAR06389
   Pi [mitochondria] + sn-glycerol-3-phosphate [cytosol] -> Pi [cytosol] + sn-glycerol-3-phosphate [mitochondria]
   Genes: SLC37A1
   Evidence: PMID 12811562
   MetaNetX MNXR100321

2781. MAR08891
   sn-glycerol-3-phosphate [cytosol] -> sn-glycerol-3-phosphate [mitochondria]
   MetaNetX MNXR100308 Closed in the default model.

2782. MAR05414
   sn-glycerol-3-phosphate [cytosol] -> sn-glycerol-3-phosphate [peroxisome]
   Evidence: PMID 17045662
   MetaNetX MNXR100308 Closed in the default model.

2783. Formation of Glycerol-3-Phosphate, EC 3.1.1.4
   Glycerol 2-Phosphate <-> sn-glycerol-3-phosphate  (cytosol)
   Evidence: PMID 182119, 3829393

2784. Transport of Nicotinate D-Ribonucleotide
   nicotinate ribonucleotide [extracellular] -> nicotinate ribonucleotide [cytosol] Closed in the default model.

2785. MAR04275
   nicotinate ribonucleotide [cytosol] <-> nicotinate ribonucleotide [nucleus]
   MetaNetX MNXR101961

2786. Transport of Orotidylic Acid
   orotidine-5-phosphate [extracellular] -> orotidine-5-phosphate [cytosol] Closed in the default model.

2787. Heme Transport by ABCg2
   ATP [cytosol] + H2O [cytosol] + heme [cytosol] -> ADP [cytosol] + H+ [cytosol] + heme [extracellular] + Pi [cytosol]
   Genes: ABCG2 Closed in the default model.

2788. Transport of L-Arginosuccinic Acid
   argininosuccinate [cytosol] -> argininosuccinate [extracellular]

2789. Transport of Azelaic Acid (C08261, Azelate), Extracellular
   azelaic acid [cytosol] <-> azelaic acid [extracellular]

2790. Secretion of 3-Methyl-Thio-Propionate, EC 3.1.1.3
   3-Methyl-Thio-Propionate [cytosol] -> 3-Methyl-Thio-Propionate [extracellular]
   Evidence: PMID 3899101, 3085650, 1770796, 3689352 Closed in the default model.

2791. Transport of Phenyl Lactate, EC 3.1.1.4
   H+ [cytosol] + Phenyllactate [cytosol] -> H+ [extracellular] + Phenyllactate [extracellular] Closed in the default model.

2792. Transport of 21-Hydroxypregnenolone, Active Transport, EC 3.1.1.4
   21-hydroxypregnenolone [cytosol] + ATP [cytosol] + H2O [cytosol] -> ADP [cytosol] + H+ [cytosol] + Pi [cytosol] + 21-hydroxypregnenolone [extracellular] Closed in the default model.

2793. Transport of 21-Hydroxypregnenolone, Diffusion, EC 3.1.1.4
   21-hydroxypregnenolone [cytosol] -> 21-hydroxypregnenolone [extracellular] Closed in the default model.

2794. Transport of 3- (4-Hydroxyphenyl)Lactate, EC 3.1.1.4
   4-hydroxyphenyllactate [cytosol] + H+ [cytosol] <-> H+ [extracellular] + 4-hydroxyphenyllactate [extracellular]

2795. Transport of 3- (3-Hydroxy-Phenyl)Propionate Hydroxy Derivative Glucuronide into Urine, EC 3.1.1.4
   3-(3-Hydroxy-Phenyl)Propionate Hydroxy Derivative Glucuronide [cytosol] <-> 3-(3-Hydroxy-Phenyl)Propionate Hydroxy Derivative Glucuronide [extracellular]
   Evidence: PMID 11375750

2796. Transpot of 3-Hydroxypropionate, EC 3.1.1.4
   hydracrylate [cytosol] <-> hydracrylate [extracellular]

2797. Transport of 3-Methoxytyramine, Diffusion, EC 3.1.1.4
   3-methoxytyramine [cytosol] -> 3-methoxytyramine [extracellular] Closed in the default model.

2798. Transport of 3-Ureidoisobutyrate, Diffusion, EC 3.1.1.4
   3-ureidoisobutyrate [cytosol] -> 3-ureidoisobutyrate [extracellular] Closed in the default model.

2799. Diffusion of 4-Acetamidobutanoate, EC 3.1.1.4
   4-acetamidobutanoate [extracellular] <-> 4-acetamidobutanoate [cytosol]

2800. Transport of 4- (Trimethylammonio)Butanoate, Sodium Symport, EC 3.1.1.4
   gamma-butyrobetaine [cytosol] + Na+ [cytosol] <-> Na+ [extracellular] + gamma-butyrobetaine [extracellular]

2801. Transport of 4- (Trimethylammonio)Butanoate, Proton Symport, EC 3.1.1.4
   gamma-butyrobetaine [cytosol] + H+ [cytosol] -> H+ [extracellular] + gamma-butyrobetaine [extracellular] Closed in the default model.

2802. Transport of 5, 6-Dihydrouracil, Sodium Symport, EC 3.1.1.4
   5,6-Dihydrouracil [cytosol] + Na+ [cytosol] <-> Na+ [extracellular] + 5,6-Dihydrouracil [extracellular]

2803. Transport of 5, 6-Dihydrouracil, Diffusion, EC 3.1.1.4
   5,6-Dihydrouracil [cytosol] -> 5,6-Dihydrouracil [extracellular] Closed in the default model.

2804. Transport of 5(S)-HPETE, Active Transport, EC 3.1.1.4
   5(S)-HPETE [cytosol] + ATP [cytosol] + H2O [cytosol] -> ADP [cytosol] + H+ [cytosol] + Pi [cytosol] + 5(S)-HPETE [extracellular]
   Evidence: PMID 9831619, 5555776, 23104810 Closed in the default model.

2805. Transport of 5(S)-HPETE, Diffusion, EC 3.1.1.4
   5(S)-HPETE [cytosol] <-> 5(S)-HPETE [extracellular]

2806. D-Arabitol Transport via Diffusion, EC 3.1.1.4
   D-Arabitol [extracellular] -> D-Arabitol [cytosol] Closed in the default model.

2807. D-Arabitol Transport in via Proton Symporter, EC 3.1.1.4
   H+ [extracellular] + D-Arabitol [extracellular] <-> H+ [cytosol] + D-Arabitol [cytosol]
   MetaNetX MNXR95189

2808. Transport of N-Acetyl-L-Glutamate, Diffusion, EC 3.1.1.4
   N-acetyl-L-glutamate [cytosol] -> N-acetyl-L-glutamate [extracellular] Closed in the default model.

2809. Intra-Cellular Transport of Acetyl-Glycine, EC 3.1.1.4
   Acetyl-Glycine [mitochondria] <-> Acetyl-Glycine [cytosol]
   Evidence: PMID 24816252

2810. Extracellular Transport of Acetyl-Glycine, EC 3.1.1.4
   Acetyl-Glycine [cytosol] <-> Acetyl-Glycine [extracellular]
   Evidence: PMID 24816252

2811. Intracellular Transport of Acetyl-Lysine, EC 3.1.1.4
   Acetyl-L-Lysine [mitochondria] -> Acetyl-L-Lysine [cytosol] Closed in the default model.

2812. Transport of Acetyl-Lysine, Extracellular, EC 3.1.1.4
   Acetyl-L-Lysine [cytosol] -> Acetyl-L-Lysine [extracellular] Closed in the default model.

2813. Diffusion of N(2)-Acetyl-L-Ornithine, EC 3.1.1.4
   N-acetylornithine [cytosol] <-> N-acetylornithine [extracellular]

2814. Intra-Cellular Transport of Acetyl-Threonine, EC 3.1.1.4
   Acetyl-Threonine [mitochondria] -> Acetyl-Threonine [cytosol]
   Evidence: PMID 24816252 Closed in the default model.

2815. Extracellular Transport of Acetyl-Threonine, EC 3.1.1.4
   Acetyl-Threonine [cytosol] -> Acetyl-Threonine [extracellular]
   Evidence: PMID 24816252 Closed in the default model.

2816. Transport of Adipic Acid, Diffusion, EC 3.1.1.4
   Adipic Acid [cytosol] <-> Adipic Acid [extracellular]
   Evidence: PMID 20086080, 16829065, 19801636, 10446294

2817. Secretion of 2-Hydroxyadipic Acid, EC 3.1.1.4
   2-Hydroxyadipic Acid [cytosol] -> 2-Hydroxyadipic Acid [extracellular] Closed in the default model.

2818. Transport of Allantoin, EC 3.1.1.4
   allantoin [cytosol] <-> allantoin [extracellular]
   MetaNetX MNXR95771

2819. Transport of S-Adenosyl-L-Methionine, Paracellular Transport, EC 3.1.1.4
   SAM [cytosol] <-> SAM [extracellular]
   Evidence: PMID 15901349

2820. Secretion of 19-Hydroxyandrost-4-Ene-3, 17-Dione, EC 3.1.2.2
   19-Hydroxyandrost-4-Ene-3,17-Dione [cytosol] <-> 19-Hydroxyandrost-4-Ene-3,17-Dione [extracellular]

2821. Transport of Biliverdin, EC 3.1.2.2
   biliverdin [cytosol] + Na+ [cytosol] <-> Na+ [extracellular] + biliverdin [extracellular]

2822. (S)-2-Aminobutanoate, EC 3.1.2.2
   (S)-2-aminobutanoate [cytosol] <-> (S)-2-aminobutanoate [extracellular]

2823. Transport of N-Acetylmethionine, Extracellular, EC 3.1.4.2
   Na+ [cytosol] + N-acetylmethionine [cytosol] -> Na+ [extracellular] + N-acetylmethionine [extracellular]
   Genes: SLC13A3
   Evidence: PMID 15337171, 21554324 Closed in the default model.

2824. Transport of N-Acetylmethionine, Intracellular, EC 3.5.1.17
   N-acetylmethionine [cytosol] -> N-acetylmethionine [mitochondria]
   Evidence: PMID 15337171, 21554324 Closed in the default model.

2825. Transport of Lithocholate, Intracellular
   lithocholate [endoplasmic reticulum] -> lithocholate [cytosol] Closed in the default model.

2826. Transport of Lithocholate, Intracellular
   lithocholate [peroxisome] -> lithocholate [cytosol] Closed in the default model.

2827. Transport of Deoxycholate
   3alpha,12alpha-dihydroxy-5beta-cholanate [cytosol] + ATP [cytosol] + H2O [cytosol] -> ADP [cytosol] + H+ [cytosol] + Pi [cytosol] + 3alpha,12alpha-dihydroxy-5beta-cholanate [extracellular]
   Genes: ABCB11 or ABCC3 or ABCC11 Closed in the default model.

2828. Transport of 13(S)-HPODE, Active
   13(S)-HPODE [cytosol] + ATP [cytosol] + H2O [cytosol] -> ADP [cytosol] + H+ [cytosol] + Pi [cytosol] + 13(S)-HPODE [extracellular]
   Evidence: PMID 9831619, 5555776, 23104810 Closed in the default model.

2829. Transport of 13(S)-HPODE, Diffusion
   13(S)-HPODE [cytosol] <-> 13(S)-HPODE [extracellular]

2830. Transport of 5(S)-HETE, Active Transport
   5(S)-HETE [cytosol] + ATP [cytosol] + H2O [cytosol] -> ADP [cytosol] + H+ [cytosol] + Pi [cytosol] + 5(S)-HETE [extracellular]
   Evidence: PMID 9831619, 5555776, 23104810 Closed in the default model.

2831. Transport of 5(S)-HETE, Diffusion
   5(S)-HETE [cytosol] <-> 5(S)-HETE [extracellular]

2832. Transport of Taurodeoxycholate
   ATP [cytosol] + H2O [cytosol] + taurodeoxycholate [cytosol] -> ADP [cytosol] + H+ [cytosol] + Pi [cytosol] + taurodeoxycholate [extracellular]
   Genes: ABCB11 or ABCC3 or ABCC11
   Rhea 50081, 50080 Closed in the default model.

2833. Transport of Prostaglandin A2, Intracellular
   prostaglandin A2 [mitochondria] -> prostaglandin A2 [cytosol] Closed in the default model.

2834. Transport of Prostaglandin J2, Diffusion
   prostaglandin J2 [cytosol] -> prostaglandin J2 [extracellular] Closed in the default model.

2835. Transport of Lipoxin A4, Proton Symport
   H+ [cytosol] + lipoxin A4 [cytosol] <-> H+ [extracellular] + lipoxin A4 [extracellular]
   Evidence: PMID 7810593

2836. Transport of Lipoxin B4, Proton Symport
   H+ [cytosol] + lipoxin B4 [cytosol] -> H+ [extracellular] + lipoxin B4 [extracellular]
   Evidence: PMID 7810593 Closed in the default model.

2837. Transport of Anandamide, Diffusion
   anandamide [cytosol] <-> anandamide [extracellular]
   Evidence: PMID 15979096, 15930521

2838. Transport of 5, 6-EET, Active Transport
   5,6-EET [cytosol] + ATP [cytosol] + H2O [cytosol] -> ADP [cytosol] + H+ [cytosol] + Pi [cytosol] + 5,6-EET [extracellular]
   Evidence: PMID 9831619, 5555776, 23104810 Closed in the default model.

2839. Transport of 5, 6-EET, Diffusion
   5,6-EET [cytosol] <-> 5,6-EET [extracellular]

2840. Transport of 8, 9-EET, Diffusion
   8,9-EET [cytosol] <-> 8,9-EET [extracellular]

2841. Transport of 8, 9-EET, Active Transport
   8,9-EET [cytosol] + ATP [cytosol] + H2O [cytosol] -> ADP [cytosol] + H+ [cytosol] + Pi [cytosol] + 8,9-EET [extracellular]
   Evidence: PMID 9831619, 5555776, 23104810 Closed in the default model.

2842. Transport of 9 (10)-Epome, Active Transport
   9(10)-EpOME [cytosol] + ATP [cytosol] + H2O [cytosol] -> ADP [cytosol] + H+ [cytosol] + Pi [cytosol] + 9(10)-EpOME [extracellular]
   Evidence: PMID 9831619, 5555776, 23104810 Closed in the default model.

2843. Transport of 9 (10)-Epome, Diffusion
   9(10)-EpOME [cytosol] <-> 9(10)-EpOME [extracellular]

2844. Transport of 12 (13)-Epome, FATP
   12(13)-EpOME [cytosol] + ATP [cytosol] + H2O [cytosol] -> ADP [cytosol] + H+ [cytosol] + Pi [cytosol] + 12(13)-EpOME [extracellular]
   Evidence: PMID 9831619, 5555776, 23104810 Closed in the default model.

2845. Transport of 12 (13)-Epome, Diffusion
   12(13)-EpOME [cytosol] <-> 12(13)-EpOME [extracellular]

2846. Transport of 6-Oxo-Prostaglandin F1Alpha, Intracellular
   6-oxo-prostaglandin F1alpha [endoplasmic reticulum] <-> 6-oxo-prostaglandin F1alpha [cytosol]

2847. Transport of 5Beta-Cholestane-3Alpha, 7Alpha, 12Alpha, 24S, 25-Pentol, Active Transport
   ATP [cytosol] + H2O [cytosol] + 5beta-cholestane-3alpha,7alpha,12alpha,24s,25-pentol [cytosol] -> ADP [cytosol] + H+ [cytosol] + Pi [cytosol] + 5beta-cholestane-3alpha,7alpha,12alpha,24s,25-pentol [extracellular]
   Genes: ABCB11 or ABCC3 or ABCC11 Closed in the default model.

2848. Active Transport of 8-Dehydrocholesterol
   ATP [cytosol] + H2O [cytosol] + 8-Dehydrocholesterol [cytosol] -> ADP [cytosol] + H+ [cytosol] + Pi [cytosol] + 8-Dehydrocholesterol [extracellular] Closed in the default model.

2849. Transport of 8-Dehydrocholesterol, Diffusion
   8-Dehydrocholesterol [cytosol] -> 8-Dehydrocholesterol [extracellular] Closed in the default model.

2850. Transport of Acetyl-Alanine
   N-acetyl-L-alanine [cytosol] -> N-acetyl-L-alanine [extracellular] Closed in the default model.

2851. Transport of N-Acetyl-L-Asparagine
   N-acetyl-L-asparagine [cytosol] -> N-acetyl-L-asparagine [extracellular] Closed in the default model.

2852. Transport for Beta-Hydroxy-Beta-Methylbutyrate
   beta-hydroxy-beta-methylbutyrate [cytosol] <-> beta-hydroxy-beta-methylbutyrate [extracellular]

2853. Transport of 6-Trans-Leukotriene B4, Active Transport
   6-trans-LTB4 [cytosol] + ATP [cytosol] + H2O [cytosol] -> ADP [cytosol] + H+ [cytosol] + Pi [cytosol] + 6-trans-LTB4 [extracellular]
   Evidence: PMID 7966417

2854. Transport of Cis, Cis-11, 14-Eicosadienoyl Coenzyme A, Active Transport
   ATP [cytosol] + H2O [cytosol] + Cis,Cis-11,14-Eicosadienoic Acid [cytosol] -> ADP [cytosol] + H+ [cytosol] + Pi [cytosol] + Cis,Cis-11,14-Eicosadienoic Acid [extracellular]
   Evidence: PMID 24653705, 9831619, 5555776, 23104810 Closed in the default model.

2855. Transport of Cis, Cis-11, 14-Eicosadienoyl Coenzyme A, Diffusion
   Cis,Cis-11,14-Eicosadienoic Acid [cytosol] <-> Cis,Cis-11,14-Eicosadienoic Acid [extracellular]

Subsystem: Transport reactions